Fatty acid elongation in an organism or community that the file does not name
Subsystem of bin51.mdl (vicru93/Community-scale-metabolic-modelling-in-AD), a genome-scale metabolic model of an organism or community that the file does not name. It holds 14 reactions and 4 genes.
The model file names no subsystems; reactions are grouped by the subsystem or pathway that their identifiers have in BiGG, VMH, KEGG or MetaCyc, so a group may be only a fragment of its pathway.

reaction | equation | compartment | EC | gene rule | PMID
rxn03248_c0: Hexanoyl-CoA:acetyl-CoA C-acyltransferase | CoA + 3-Oxooctanoyl-CoA -> Acetyl-CoA + Hexanoyl-CoA | cytosol | 2.3.1.16 | bin51.fa_assembly.RAST.CDS.1281 and bin51.fa_assembly.RAST.CDS.2441 | -
rxn00874_c0: butanoyl-CoA:acetyl-CoA C-butanoyltransferase | Acetyl-CoA + Butyryl-CoA <-> CoA + 3-Oxohexanoyl-CoA | cytosol | 2.3.1.9, 2.3.1.16 | (bin51.fa_assembly.RAST.CDS.1281 and bin51.fa_assembly.RAST.CDS.2441) or (bin51.fa_assembly.RAST.CDS.1281 and bin51.fa_assembly.RAST.CDS.2441) | -
rxn03245_c0: (S)-Hydroxydecanoyl-CoA hydro-lyase | (S)-Hydroxydecanoyl-CoA <-> H2O + (2E)-Decenoyl-CoA | cytosol | 4.2.1.17, 4.2.1.74 | bin51.fa_assembly.RAST.CDS.697 and bin51.fa_assembly.RAST.CDS.697_mRNA | -
rxn02911_c0: (S)-3-Hydroxydodecanoyl-CoA hydro-lyase | (S)-3-Hydroxydodecanoyl-CoA <-> H2O + (2E)-Dodecenoyl-CoA | cytosol | 4.2.1.17, 4.2.1.74 | bin51.fa_assembly.RAST.CDS.697 and bin51.fa_assembly.RAST.CDS.697_mRNA | -
rxn03240_c0: (S)-3-Hydroxyhexadecanoyl-CoA hydro-lyase | (S)-3-Hydroxyhexadecanoyl-CoA <-> H2O + (2E)-Hexadecenoyl-CoA | cytosol | 4.2.1.17, 4.2.1.74 | bin51.fa_assembly.RAST.CDS.697 and bin51.fa_assembly.RAST.CDS.697_mRNA | -
rxn02680_c0: Octanoyl-CoA:acetyl-CoA C-acyltransferase | CoA + 3-Oxodecanoyl-CoA -> Acetyl-CoA + Octanoyl-CoA | cytosol | 2.3.1.16 | bin51.fa_assembly.RAST.CDS.1281 and bin51.fa_assembly.RAST.CDS.2441 | -
rxn03247_c0: (S)-Hydroxyoctanoyl-CoA hydro-lyase | (S)-Hydroxyoctanoyl-CoA <-> H2O + (2E)-Octenoyl-CoA | cytosol | 4.2.1.17, 4.2.1.74 | bin51.fa_assembly.RAST.CDS.697 and bin51.fa_assembly.RAST.CDS.697_mRNA | -
rxn03243_c0: Decanoyl-CoA:acetyl-CoA C-acyltransferase | CoA + 3-Oxododecanoyl-CoA -> Acetyl-CoA + Decanoyl-CoA | cytosol | 2.3.1.16 | bin51.fa_assembly.RAST.CDS.1281 and bin51.fa_assembly.RAST.CDS.2441 | -
rxn03241_c0: (S)-3-Hydroxytetradecanoyl-CoA hydro-lyase | (S)-3-Hydroxytetradecanoyl-CoA <-> H2O + (2E)-Tetradecenoyl-CoA | cytosol | 4.2.1.17, 4.2.1.74 | bin51.fa_assembly.RAST.CDS.697 and bin51.fa_assembly.RAST.CDS.697_mRNA | -
rxn03250_c0: (S)-Hydroxyhexanoyl-CoA hydro-lyase | (S)-Hydroxyhexanoyl-CoA <-> H2O + (2E)-Hexenoyl-CoA | cytosol | 4.2.1.-, 4.2.1.74, 4.2.1.17 | bin51.fa_assembly.RAST.CDS.697 and bin51.fa_assembly.RAST.CDS.697_mRNA | -
rxn03239_c0: (S)-3-Hydroxyhexadecanoyl-CoA:NAD+ oxidoreductase | NAD + (S)-3-Hydroxyhexadecanoyl-CoA -> NADH + H+ + 3-Oxopalmitoyl-CoA | cytosol | 1.1.1.35, 1.1.1.211 | - | -
rxn02804_c0: myristoyl-CoA:acetylCoA C-myristoyltransferase | CoA + 3-Oxopalmitoyl-CoA -> Acetyl-CoA + Myristoyl-CoA | cytosol | 2.3.1.155, 2.3.1.16 | bin51.fa_assembly.RAST.CDS.1281 and bin51.fa_assembly.RAST.CDS.2441 | -
rxn06777_c0: (S)-3-Hydroxytetradecanoyl-CoA:NAD+ oxidoreductase | NAD + (S)-3-Hydroxytetradecanoyl-CoA -> NADH + H+ + 3-Oxotetradecanoyl-CoA | cytosol | 1.1.1.35, 1.1.1.211 | - | -
rxn06510_c0: Lauroyl-CoA:acetyl-CoA C-acyltransferase | CoA + 3-Oxotetradecanoyl-CoA -> Acetyl-CoA + Lauroyl-CoA | cytosol | 2.3.1.16 | bin51.fa_assembly.RAST.CDS.1281 and bin51.fa_assembly.RAST.CDS.2441 | -

Genes: bin51.fa_assembly.RAST.CDS.1281, bin51.fa_assembly.RAST.CDS.2441, bin51.fa_assembly.RAST.CDS.697, bin51.fa_assembly.RAST.CDS.697_mRNA